A KEGG organism pathway
Organism: Maritalea myrionectae (Prokaryotes > Bacteria > Alphaproteobacteria > Maritalea) (part 2 of 2)
Derived from the reference map by orthology, which does not show that the pathway is active here.

Further reactions:
- 3-Oxopropanoate <=> Acetyl-CoA. 3-Oxopropanoate + CoA + NAD+ <=> Acetyl-CoA + CO2 + NADH + H+ (R00705, EC 1.2.1.18, 1.2.1.27). Catalysed by malonate-semialdehyde dehydrogenase (acetylating) / methylmalonate-semialdehyde dehydrogenase: MXMO3_00081, MXMO3_02340, MXMO3_02575.
- 3-Oxopropanoate <=> Acetyl-CoA. 3-Oxopropanoate + CoA + NADP+ <=> Acetyl-CoA + CO2 + NADPH + H+ (R00706, EC 1.2.1.18). Catalysed by malonate-semialdehyde dehydrogenase (acetylating) / methylmalonate-semialdehyde dehydrogenase: MXMO3_00081, MXMO3_02340, MXMO3_02575.
- Oxaloacetate <=> Phosphoenolpyruvate. ATP + Oxaloacetate <=> ADP + Phosphoenolpyruvate + CO2 (R00341, EC 4.1.1.49). Catalysed by phosphoenolpyruvate carboxykinase (ATP): MXMO3_00012.
- 3-(Methylthio)propanoate <=> 3-(Methylthio)propanoyl-CoA. ATP + 3-(Methylthio)propanoate + CoA <=> AMP + Diphosphate + 3-(Methylthio)propanoyl-CoA (R10820, EC 6.2.1.44). Catalysed by 3-(methylthio)propionyl---CoA ligase: MXMO3_00964.
- (Z)-But-2-ene-1,2,3-tricarboxylate <=> (2S,3R)-3-Hydroxybutane-1,2,3-tricarboxylate. (2S,3R)-3-Hydroxybutane-1,2,3-tricarboxylate <=> (Z)-But-2-ene-1,2,3-tricarboxylate + H2O (R04425, EC 4.2.1.99). Catalysed by aconitate hydratase A / 2-methylisocitrate dehydratase: MXMO3_00342.
- Acetaldehyde <=> Acetate. Acetaldehyde + NAD+ + H2O <=> Acetate + NADH + H+ (R00710, EC 1.2.1.3). Catalysed by aldehyde dehydrogenase (NAD+): MXMO3_02210, MXMO3_03121.
- Acetaldehyde <=> Acetate. Acetaldehyde + NADP+ + H2O <=> Acetate + NADPH + H+ (R00711, EC 1.2.1.-). Catalysed by aldehyde dehydrogenase: MXMO3_01330.
- Glycolate <=> Glyoxylate. Glycolate + NADP+ <=> Glyoxylate + NADPH + H+ (R00465, EC 1.1.1.79). Catalysed by glyoxylate/hydroxypyruvate reductase: MXMO3_03102.
- Glycolate <=> Glyoxylate. Glycolate + NAD+ <=> Glyoxylate + NADH + H+ (R00717, EC 1.1.1.26). Catalysed by glyoxylate reductase: MXMO3_00198.
- Fumarate + Acetoacetate <=> 4-Fumarylacetoacetate. Acetoacetate + Fumarate <=> 4-Fumarylacetoacetate + H2O (R01364, EC 3.7.1.2). Catalysed by fumarylacetoacetate (FAA) hydrolase: MXMO3_00665, MXMO3_02523.
- (S)-Malate <=> Glyoxylate. (S)-Malate + CoA <=> Acetyl-CoA + H2O + Glyoxylate (R00472, EC 2.3.3.9). Catalysed by malate synthase: MXMO3_03028.
- Pyruvate <=> Phosphoenolpyruvate. ATP + Pyruvate <=> ADP + Phosphoenolpyruvate (R00200, EC 2.7.1.40). Catalysed by pyruvate kinase: MXMO3_00750.
- Pyruvate <=> Acetyl-CoA. Pyruvate + CoA + NAD+ <=> Acetyl-CoA + CO2 + NADH + H+ (R00209, EC 1.2.1.104). Catalysed by pyruvate dehydrogenase E1 component subunit alpha: MXMO3_02095; pyruvate dehydrogenase E1 component subunit beta: MXMO3_02096; pyruvate dehydrogenase E1 component: MXMO3_01385; dihydrolipoyl dehydrogenase: MXMO3_00459, MXMO3_02099; pyruvate dehydrogenase E2 component (dihydrolipoyllysine-residue acetyltransferase): MXMO3_02097.
- Pyruvate + Succinate semialdehyde <=> 2,4-Dihydroxyhept-2-enedioate. Succinate semialdehyde + Pyruvate <=> 2,4-Dihydroxyhept-2-enedioate (R01647, EC 4.1.2.52). Catalysed by 4-hydroxy-2-oxoheptanedioate aldolase: MXMO3_00058.
- Succinate semialdehyde <=> Succinate. Succinate semialdehyde + NAD+ + H2O <=> Succinate + NADH + H+ (R00713, EC 1.2.1.16). Catalysed by succinate-semialdehyde dehydrogenase / glutarate-semialdehyde dehydrogenase: MXMO3_00976, MXMO3_02903.
- Succinate semialdehyde <=> Succinate. Succinate semialdehyde + NADP+ + H2O <=> Succinate + NADPH + H+ (R00714, EC 1.2.1.16, 1.2.1.79). Catalysed by succinate-semialdehyde dehydrogenase / glutarate-semialdehyde dehydrogenase: MXMO3_00976, MXMO3_02903.
- (S)-3-Hydroxybutanoyl-CoA <=> Acetoacetyl-CoA. (S)-3-Hydroxybutanoyl-CoA + NADP+ <=> Acetoacetyl-CoA + NADPH + H+ (R01976, EC 1.1.1.157). Catalysed by 3-hydroxybutyryl-CoA dehydrogenase: MXMO3_02959.
- L-Glutamate <=> L-Glutamine. 2 L-Glutamate + NADP+ <=> L-Glutamine + 2-Oxoglutarate + NADPH + H+ (R00114, EC 1.4.1.13). Catalysed by glutamate synthase (NADPH) large chain: MXMO3_00717; glutamate synthase (NADPH) small chain: MXMO3_00716.
- L-Glutamate <=> 2-Oxoglutarate. L-Glutamate + NAD+ + H2O <=> 2-Oxoglutarate + Ammonia + NADH + H+ (R00243, EC 1.4.1.2). Catalysed by glutamate dehydrogenase: MXMO3_00427.
- 2-Oxoglutarate <=> Succinyl-CoA. 2-Oxoglutarate + CoA + NAD+ <=> Succinyl-CoA + CO2 + NADH + H+ (R08549, EC 1.2.1.105). Catalysed by 2-oxoglutarate dehydrogenase E1 component: MXMO3_00456; dihydrolipoyl dehydrogenase: MXMO3_00459, MXMO3_02099; 2-oxoglutarate dehydrogenase E2 component (dihydrolipoamide succinyltransferase): MXMO3_00457.
- 4-Aminobutanoate <=> Succinate semialdehyde. 4-Aminobutanoate + 2-Oxoglutarate <=> Succinate semialdehyde + L-Glutamate (R01648, EC 2.6.1.19). Catalysed by 4-aminobutyrate aminotransferase: MXMO3_03675.
- L-Glutamate <=> L-Glutamyl-tRNA(Glu). tRNA(Glu) + L-Glutamate + ATP <=> L-Glutamyl-tRNA(Glu) + Diphosphate + AMP (R05578, EC 6.1.1.17). Catalysed by glutamyl-tRNA synthetase: MXMO3_02072, MXMO3_02525.
- 5-Aminolevulinate <=> Porphobilinogen. 2 5-Aminolevulinate <=> Porphobilinogen + 2 H2O (R00036, EC 4.2.1.24). Catalysed by porphobilinogen synthase: MXMO3_02289.
- Porphobilinogen <=> Hydroxymethylbilane. 4 Porphobilinogen + H2O <=> Hydroxymethylbilane + 4 Ammonia (R00084, EC 2.5.1.61). Catalysed by hydroxymethylbilane synthase: MXMO3_00409.
- Hydroxymethylbilane <=> Uroporphyrinogen III. Hydroxymethylbilane <=> Uroporphyrinogen III + H2O (R03165, EC 4.2.1.75). Catalysed by uroporphyrinogen-III synthase: MXMO3_00408, MXMO3_03599.
- Uroporphyrinogen III <=> Precorrin 2. 2 S-Adenosyl-L-methionine + Uroporphyrinogen III <=> 2 S-Adenosyl-L-homocysteine + Precorrin 2 (R03194, EC 2.1.1.107). Catalysed by uroporphyrin-III C-methyltransferase / precorrin-2 dehydrogenase / sirohydrochlorin ferrochelatase: MXMO3_01506, MXMO3_02347; uroporphyrin-III C-methyltransferase: MXMO3_03146.
- Precorrin 2 <=> Sirohydrochlorin. Precorrin 2 + NAD+ <=> Sirohydrochlorin + NADH + H+ (R03947, EC 1.3.1.76). Catalysed by uroporphyrin-III C-methyltransferase / precorrin-2 dehydrogenase / sirohydrochlorin ferrochelatase: MXMO3_01506, MXMO3_02347.
- Isocitrate <=> Glyoxylate. Isocitrate <=> Succinate + Glyoxylate (R00479, EC 4.1.3.1). Catalysed by isocitrate/methylisocitrate lyase: MXMO3_00229.
- 3-Phospho-D-glycerate <=> 3-Phosphonooxypyruvate. 3-Phospho-D-glycerate + NAD+ <=> 3-Phosphonooxypyruvate + NADH + H+ (R01513, EC 1.1.1.95). Catalysed by D-3-phosphoglycerate dehydrogenase / 2-oxoglutarate reductase: MXMO3_00840.
- Glycerone phosphate <=> Methylglyoxal. Glycerone phosphate <=> Methylglyoxal + Orthophosphate (R01016, EC 4.2.3.3). Catalysed by methylglyoxal synthase: MXMO3_00476.
- D-Ribose 5-phosphate <=> 5-Phospho-alpha-D-ribose 1-diphosphate. ATP + D-Ribose 5-phosphate <=> AMP + 5-Phospho-alpha-D-ribose 1-diphosphate (R01049, EC 2.7.6.1). Catalysed by ribose-phosphate pyrophosphokinase: MXMO3_01268.
- L-Serine <=> O-Acetyl-L-serine. L-Serine + Acetyl-CoA <=> O-Acetyl-L-serine + CoA (R00586, EC 2.3.1.30). Catalysed by serine O-acetyltransferase: MXMO3_01628.
- Hydrogen sulfide + O-Acetyl-L-serine <=> Acetate + L-Cysteine. O-Acetyl-L-serine + Hydrogen sulfide <=> L-Cysteine + Acetate (R00897, EC 2.5.1.47). Catalysed by cysteine synthase: MXMO3_02221.
- L-Serine <=> 5,10-Methylenetetrahydromethanopterin. L-Serine + 5,6,7,8-Tetrahydromethanopterin <=> 5,10-Methylenetetrahydromethanopterin + Glycine + H2O (R09099, EC 2.1.2.1). Catalysed by glycine hydroxymethyltransferase: MXMO3_02285.
- 2-Phospho-D-glycerate <=> 3-Phospho-D-glycerate (R01518, EC 5.4.2.11). Catalysed by 2,3-bisphosphoglycerate-dependent phosphoglycerate mutase: MXMO3_00263.
- alpha-D-Glucose 6-phosphate <=> beta-D-Fructose 6-phosphate (R02740, EC 5.3.1.9). Catalysed by glucose-6-phosphate isomerase: MXMO3_02164.
- Homogentisate <=> 4-Maleylacetoacetate. Homogentisate + Oxygen <=> 4-Maleylacetoacetate (R02519, EC 1.13.11.5). Catalysed by homogentisate 1,2-dioxygenase: MXMO3_00664.
- 4-Maleylacetoacetate <=> 4-Fumarylacetoacetate (R03181, EC 5.2.1.2). Catalysed by maleylacetoacetate isomerase: MXMO3_00666.
- Formate <=> CO2. Formate + NAD+ <=> H+ + CO2 + NADH (R00519, EC 1.17.1.9). Catalysed by formate dehydrogenase major subunit: MXMO3_01395; formate dehydrogenase iron-sulfur subunit: MXMO3_01394; formate dehydrogenase subunit gamma: MXMO3_01393.
- 4-Hydroxybenzoate <=> 4-Hydroxybenzoyl-CoA. 4-Hydroxybenzoyl-CoA + H2O <=> 4-Hydroxybenzoate + CoA (R01301, EC 3.1.2.23). Catalysed by 4-hydroxybenzoyl-CoA thioesterase: MXMO3_02952.
- S-(Hydroxymethyl)glutathione <=> S-Formylglutathione. S-(Hydroxymethyl)glutathione + NAD+ <=> S-Formylglutathione + NADH + H+ (R06983, EC 1.1.1.284). Catalysed by S-(hydroxymethyl)glutathione dehydrogenase / alcohol dehydrogenase: MXMO3_00241.
- S-Formylglutathione <=> Formate. S-Formylglutathione + H2O <=> Formate + Glutathione (R00527, EC 3.1.2.12). Catalysed by S-formylglutathione hydrolase: MXMO3_00240.
- 2-Dehydro-3-deoxy-D-gluconate <=> (4S)-4,6-Dihydroxy-2,5-dioxohexanoate. 2-Dehydro-3-deoxy-D-gluconate + NAD+ <=> (4S)-4,6-Dihydroxy-2,5-dioxohexanoate + NADH + H+ (R01542, EC 1.1.1.127). Catalysed by 2-dehydro-3-deoxy-D-gluconate 5-dehydrogenase: MXMO3_03728.
- L-Aspartate 4-semialdehyde <=> (2S,4S)-4-Hydroxy-2,3,4,5-tetrahydrodipicolinate. L-Aspartate 4-semialdehyde + Pyruvate <=> (2S,4S)-4-Hydroxy-2,3,4,5-tetrahydrodipicolinate + H2O (R10147, EC 4.3.3.7). Catalysed by 4-hydroxy-tetrahydrodipicolinate synthase: MXMO3_00935, MXMO3_02309, MXMO3_03687.
- Ectoine <=> 5-Hydroxyectoine. Ectoine + 2-Oxoglutarate + Oxygen <=> 5-Hydroxyectoine + Succinate + CO2 (R08050, EC 1.14.11.55). Catalysed by ectoine hydroxylase: MXMO3_01132.
- 5-Hydroxyectoine <=> (2S,3S)-2-Acetamido-3-hydroxy-4-aminobutyrate. 5-Hydroxyectoine + H2O <=> (2S,3S)-2-Acetamido-3-hydroxy-4-aminobutyrate (R13638, EC 3.5.4.44). Catalysed by ectoine hydrolase: MXMO3_03371.
- 2-Oxohept-3-enedioate <=> 2,4-Dihydroxyhept-2-enedioate. 2-Oxohept-3-enedioate + H2O <=> 2,4-Dihydroxyhept-2-enedioate (R04132, EC 4.2.1.-). Catalysed by 2-oxo-hept-3-ene-1,7-dioate hydratase: MXMO3_00059.
- 3-Hydroxypimeloyl-CoA <=> 3-Oxopimeloyl-CoA. 3-Hydroxypimeloyl-CoA + NAD+ <=> 3-Oxopimeloyl-CoA + NADH + H+ (R05305, EC 1.1.1.35). Catalysed by 3-hydroxyacyl-CoA dehydrogenase / enoyl-CoA hydratase / 3-hydroxybutyryl-CoA epimerase: MXMO3_00738; 3-hydroxyacyl-CoA dehydrogenase: MXMO3_03169.
- Xanthine <=> Urate. Xanthine + NAD+ + H2O <=> Urate + NADH + H+ (R02103, EC 1.17.1.4). Catalysed by xanthine dehydrogenase small subunit: MXMO3_00131; xanthine dehydrogenase large subunit: MXMO3_00130.
- 5-Hydroxyisourate <=> 5-Hydroxy-2-oxo-4-ureido-2,5-dihydro-1H-imidazole-5-carboxylate. 5-Hydroxyisourate + H2O <=> 5-Hydroxy-2-oxo-4-ureido-2,5-dihydro-1H-imidazole-5-carboxylate (R06601, EC 3.5.2.17). Catalysed by 5-hydroxyisourate hydrolase: MXMO3_00132.
- (S)-Allantoin <=> Allantoate. (S)-Allantoin + H2O <=> Allantoate (R02425, EC 3.5.2.5). Catalysed by allantoinase: MXMO3_03688; allantoinase: MXMO3_00133.
- Urea <=> HCO3- + Ammonia. Urea + 2 H2O <=> HCO3- + 2 Ammonia (R13420, EC 3.5.1.5). Catalysed by urease subunit alpha: MXMO3_03280; urease subunit beta: MXMO3_03279; urease subunit gamma: MXMO3_03278.
- Ammonia <=> L-Glutamine. ATP + L-Glutamate + Ammonia <=> ADP + Orthophosphate + L-Glutamine (R00253, EC 6.3.1.2). Catalysed by glutamine synthetase: MXMO3_01048, MXMO3_02022, MXMO3_02211, MXMO3_03674.
- Allantoate <=> (S)-Ureidoglycine. Allantoate + H2O <=> (S)-Ureidoglycine + Ammonia + CO2 (R02423, EC 3.5.3.9). Catalysed by allantoate deiminase: MXMO3_01089.
- (S)-Ureidoglycine <=> (S)-Ureidoglycolate. (S)-Ureidoglycine + H2O <=> (S)-Ureidoglycolate + Ammonia (R05554, EC 3.5.3.26). Catalysed by (S)-ureidoglycine aminohydrolase: MXMO3_00134.
- Acrylic acid <=> Acrylamide. Acrylic acid + Ammonia <=> Acrylamide + H2O (R05551, EC 3.5.1.4). Catalysed by amidase: MXMO3_00778.
- 3'-Phosphoadenylyl sulfate <=> Adenylyl sulfate. 3'-Phosphoadenylyl sulfate + H2O <=> Adenylyl sulfate + Orthophosphate (R00508, EC 3.1.3.7). Catalysed by 3'(2'), 5'-bisphosphate nucleotidase: MXMO3_02511.
- O-Succinyl-L-homoserine + Hydrogen sulfide <=> L-Homocysteine + Succinate (R01288, EC 2.5.1.48, 2.5.1.-). Catalysed by cystathionine gamma-synthase: MXMO3_01189; O-succinylhomoserine sulfhydrylase: MXMO3_03001.
- Hydrogen sulfide <=> Polysulfide. n Hydrogen sulfide + n Quinone <=> Polysulfide + n Hydroquinone (R10152, EC 1.8.5.4). Catalysed by sulfide:quinone oxidoreductase: MXMO3_00809.
- Anthranilate <=> Anthraniloyl-CoA. ATP + Anthranilate + CoA <=> AMP + Diphosphate + Anthraniloyl-CoA (R00982, EC 6.2.1.32). Catalysed by 2-aminobenzoate-CoA ligase: MXMO3_02966.
- Anthraniloyl-CoA <=> 2-Amino-5-oxocyclohex-1-enecarbonyl-CoA. Anthraniloyl-CoA + Oxygen + 2 NADH + 2 H+ <=> 2-Amino-5-oxocyclohex-1-enecarbonyl-CoA + H2O + 2 NAD+ (R03998, EC 1.14.13.40). Catalysed by anthraniloyl-CoA monooxygenase: MXMO3_02961.
- Anthraniloyl-CoA <=> 2-Amino-5-oxocyclohex-1-enecarbonyl-CoA. Anthraniloyl-CoA + Oxygen + 2 NADPH + 2 H+ <=> 2-Amino-5-oxocyclohex-1-enecarbonyl-CoA + H2O + 2 NADP+ (R03999, EC 1.14.13.40). Catalysed by anthraniloyl-CoA monooxygenase: MXMO3_02961.
- Thiosulfate <=> Sulfite. Thiosulfate + Cyanide ion <=> Sulfite + Thiocyanate (R01931, EC 2.8.1.1). Catalysed by thiosulfate/3-mercaptopyruvate sulfurtransferase: MXMO3_01183.
- Parapyruvate <=> Pyruvate. Parapyruvate <=> 2 Pyruvate (R00008, EC 4.1.3.17). Catalysed by 4-hydroxy-4-methyl-2-oxoglutarate aldolase: MXMO3_02376.
- D-Glucose 1-phosphate <=> UDP-glucose. UTP + D-Glucose 1-phosphate <=> Diphosphate + UDP-glucose (R00289, EC 2.7.7.9). Catalysed by UTP--glucose-1-phosphate uridylyltransferase: MXMO3_00712.
- UDP-glucose <=> UDP-glucuronate. UDP-glucose + H2O + 2 NAD+ <=> UDP-glucuronate + 2 NADH + 2 H+ (R00286, EC 1.1.1.22). Catalysed by UDPglucose 6-dehydrogenase: MXMO3_01621, MXMO3_03736.
- 4-Carboxy-4-hydroxy-2-oxoadipate <=> Pyruvate + Oxaloacetate. 4-Carboxy-4-hydroxy-2-oxoadipate <=> Oxaloacetate + Pyruvate (R00350, EC 4.1.3.17). Catalysed by 4-hydroxy-4-methyl-2-oxoglutarate aldolase: MXMO3_02376.
- O-Phospho-L-serine <=> L-Serine. O-Phospho-L-serine + H2O <=> L-Serine + Orthophosphate (R00582, EC 3.1.3.3). Catalysed by phosphoserine phosphatase: MXMO3_01461.
- (R)-Lactate <=> Pyruvate. (R)-Lactate + NAD+ <=> Pyruvate + NADH + H+ (R00704, EC 1.1.1.28). Catalysed by D-lactate dehydrogenase (quinone): MXMO3_02667.
- Ethanol <=> Acetaldehyde. Ethanol + NAD+ <=> Acetaldehyde + NADH + H+ (R00754, EC 1.1.1.1). Catalysed by S-(hydroxymethyl)glutathione dehydrogenase / alcohol dehydrogenase: MXMO3_00241.
- D-Fructose 1-phosphate <=> Glycerone phosphate. D-Fructose 1-phosphate <=> Glycerone phosphate + D-Glyceraldehyde (R02568, EC 4.1.2.13). Catalysed by fructose-bisphosphate aldolase, class II: MXMO3_00789.
- alpha-D-Glucose <=> beta-D-Glucose (R01602, EC 5.1.3.3). Catalysed by aldose 1-epimerase: MXMO3_02357.
- D-Glucose 1-phosphate <=> alpha-D-Glucose 6-phosphate (R00959, EC 5.4.2.2). Catalysed by phosphomannomutase / phosphoglucomutase: MXMO3_00662.
- myo-Inositol <=> 2,4,6/3,5-Pentahydroxycyclohexanone. myo-Inositol + NAD+ <=> 2,4,6/3,5-Pentahydroxycyclohexanone + NADH + H+ (R01183, EC 1.1.1.18). Catalysed by myo-inositol 2-dehydrogenase / D-chiro-inositol 1-dehydrogenase: MXMO3_03258.
- D-Glucuronate <=> D-Fructuronate (R01482, EC 5.3.1.12). Catalysed by glucuronate isomerase: MXMO3_03722.
- Pyridoxamine <=> Pyridoxal. Pyridoxamine + H2O + Oxygen <=> Pyridoxal + Ammonia + Hydrogen peroxide (R01710, EC 1.4.3.5). Catalysed by pyridoxamine 5'-phosphate oxidase: MXMO3_02671.
- Pyridoxine <=> Pyridoxal. Pyridoxine + Oxygen <=> Pyridoxal + Hydrogen peroxide (R01711, EC 1.4.3.5). Catalysed by pyridoxamine 5'-phosphate oxidase: MXMO3_02671.
- O-Phospho-L-homoserine <=> L-Threonine. O-Phospho-L-homoserine + H2O <=> L-Threonine + Orthophosphate (R01466, EC 4.2.3.1). Catalysed by threonine synthase: MXMO3_02769.
- L-Threonine <=> Glycine. L-Threonine <=> Glycine + Acetaldehyde (R00751, EC 4.1.2.48). Catalysed by threonine aldolase: MXMO3_01169, MXMO3_03195.
- L-Homoserine <=> L-Aspartate 4-semialdehyde. L-Homoserine + NAD+ <=> L-Aspartate 4-semialdehyde + NADH + H+ (R01773, EC 1.1.1.3). Catalysed by homoserine dehydrogenase: MXMO3_02251.
- L-Homoserine <=> L-Aspartate 4-semialdehyde. L-Homoserine + NADP+ <=> L-Aspartate 4-semialdehyde + NADPH + H+ (R01775, EC 1.1.1.3). Catalysed by homoserine dehydrogenase: MXMO3_02251.
- L-Homoserine <=> O-Succinyl-L-homoserine. Succinyl-CoA + L-Homoserine <=> CoA + O-Succinyl-L-homoserine (R01777, EC 2.3.1.46). Catalysed by homoserine O-succinyltransferase/O-acetyltransferase: MXMO3_01522.
- D-Mannonate <=> D-Fructuronate. D-Mannonate + NAD+ <=> D-Fructuronate + NADH + H+ (R02454, EC 1.1.1.57). Catalysed by fructuronate reductase: MXMO3_03729.
- 4-Hydroxyphenylacetate <=> 3,4-Dihydroxyphenylacetate. 4-Hydroxyphenylacetate + Oxygen + NADH + H+ <=> 3,4-Dihydroxyphenylacetate + NAD+ + H2O (R02698, EC 1.14.14.9). Catalysed by flavin reductase (NADH): MXMO3_03231.
- N-Succinyl-LL-2,6-diaminoheptanedioate <=> LL-2,6-Diaminoheptanedioate. N-Succinyl-LL-2,6-diaminoheptanedioate + H2O <=> Succinate + LL-2,6-Diaminoheptanedioate (R02734, EC 3.5.1.18). Catalysed by succinyl-diaminopimelate desuccinylase: MXMO3_03082.
- LL-2,6-Diaminoheptanedioate <=> meso-2,6-Diaminoheptanedioate (R02735, EC 5.1.1.7). Catalysed by diaminopimelate epimerase: MXMO3_00332.
- meso-2,6-Diaminoheptanedioate <=> L-Lysine. meso-2,6-Diaminoheptanedioate <=> L-Lysine + CO2 (R00451, EC 4.1.1.20). Catalysed by diaminopimelate decarboxylase: MXMO3_00513.
- 2-Carboxy-2,5-dihydro-5-oxofuran-2-acetate <=> 2-Oxo-2,3-dihydrofuran-5-acetate. 2-Carboxy-2,5-dihydro-5-oxofuran-2-acetate <=> 2-Oxo-2,3-dihydrofuran-5-acetate + CO2 (R03470, EC 4.1.1.44). Catalysed by 4-carboxymuconolactone decarboxylase: MXMO3_00746.
- D-Allose 6-phosphate <=> D-Allulose 6-phosphate (R09030, EC 5.3.1.6). Catalysed by ribose 5-phosphate isomerase B: MXMO3_00103.
- 3-Hydroxy-3-(4-methylpent-3-en-1-yl)glutaryl-CoA <=> 7-Methyl-3-oxo-6-octenoyl-CoA. 3-Hydroxy-3-(4-methylpent-3-en-1-yl)glutaryl-CoA <=> 7-Methyl-3-oxo-6-octenoyl-CoA + Acetate (R08090, EC 4.1.3.4). Catalysed by hydroxymethylglutaryl-CoA lyase: MXMO3_00096.
- (2E)-5-Methylhexa-2,4-dienoyl-CoA <=> 3-Hydroxy-5-methylhex-4-enoyl-CoA. (2E)-5-Methylhexa-2,4-dienoyl-CoA + H2O <=> 3-Hydroxy-5-methylhex-4-enoyl-CoA (R08093, EC 4.2.1.17). Catalysed by 3-hydroxyacyl-CoA dehydrogenase / enoyl-CoA hydratase / 3-hydroxybutyryl-CoA epimerase: MXMO3_00738.
- 3-Hydroxy-5-methylhex-4-enoyl-CoA <=> 5-Methyl-3-oxo-4-hexenoyl-CoA. 3-Hydroxy-5-methylhex-4-enoyl-CoA + NAD+ <=> 5-Methyl-3-oxo-4-hexenoyl-CoA + NADH + H+ (R08094, EC 1.1.1.35). Catalysed by 3-hydroxyacyl-CoA dehydrogenase / enoyl-CoA hydratase / 3-hydroxybutyryl-CoA epimerase: MXMO3_00738.
- O-Phospho-L-serine <=> 3-Phosphonooxypyruvate. O-Phospho-L-serine + 2-Oxoglutarate <=> 3-Phosphonooxypyruvate + L-Glutamate (R04173, EC 2.6.1.52). Catalysed by phosphoserine aminotransferase: MXMO3_00839.
- 2,3,4,5-Tetrahydrodipicolinate <=> (2S,4S)-4-Hydroxy-2,3,4,5-tetrahydrodipicolinate. 2,3,4,5-Tetrahydrodipicolinate + NAD+ + H2O <=> (2S,4S)-4-Hydroxy-2,3,4,5-tetrahydrodipicolinate + NADH + H+ (R04198, EC 1.17.1.8). Catalysed by 4-hydroxy-tetrahydrodipicolinate reductase: MXMO3_00262.
- 2,3,4,5-Tetrahydrodipicolinate <=> (2S,4S)-4-Hydroxy-2,3,4,5-tetrahydrodipicolinate. 2,3,4,5-Tetrahydrodipicolinate + NADP+ + H2O <=> (2S,4S)-4-Hydroxy-2,3,4,5-tetrahydrodipicolinate + NADPH + H+ (R04199, EC 1.17.1.8). Catalysed by 4-hydroxy-tetrahydrodipicolinate reductase: MXMO3_00262.
- 2,3,4,5-Tetrahydrodipicolinate <=> N-Succinyl-2-L-amino-6-oxoheptanedioate. Succinyl-CoA + 2,3,4,5-Tetrahydrodipicolinate + H2O <=> CoA + N-Succinyl-2-L-amino-6-oxoheptanedioate (R04365, EC 2.3.1.117). Catalysed by 2,3,4,5-tetrahydropyridine-2,6-dicarboxylate N-succinyltransferase: MXMO3_03081.
- N-Succinyl-LL-2,6-diaminoheptanedioate <=> N-Succinyl-2-L-amino-6-oxoheptanedioate. N-Succinyl-LL-2,6-diaminoheptanedioate + 2-Oxoglutarate <=> N-Succinyl-2-L-amino-6-oxoheptanedioate + L-Glutamate (R04475, EC 2.6.1.17). Catalysed by acetylornithine/N-succinyldiaminopimelate aminotransferase: MXMO3_03008.
- Chloroacetaldehyde <=> Chloroacetic acid. Chloroacetaldehyde + NAD+ + H2O <=> Chloroacetic acid + NADH + H+ (R05286, EC 1.2.1.3). Catalysed by aldehyde dehydrogenase (NAD+): MXMO3_02210, MXMO3_03121.
- Chloroacetic acid <=> Glycolate. Chloroacetic acid + H2O <=> Glycolate + Hydrochloric acid (R05287, EC 3.8.1.2). Catalysed by 2-haloacid dehalogenase: MXMO3_03116.
- trans-3-Chloro-2-propene-1-ol <=> trans-3-Chloroallyl aldehyde. trans-3-Chloro-2-propene-1-ol + NAD+ <=> trans-3-Chloroallyl aldehyde + NADH + H+ (R05233, EC 1.1.1.1). Catalysed by S-(hydroxymethyl)glutathione dehydrogenase / alcohol dehydrogenase: MXMO3_00241.
- trans-3-Chloroallyl aldehyde <=> trans-3-Chloroacrylic acid. trans-3-Chloroallyl aldehyde + H2O <=> trans-3-Chloroacrylic acid + 2 H+ (R05237, EC 1.2.1.3). Catalysed by aldehyde dehydrogenase (NAD+): MXMO3_02210, MXMO3_03121.
- cis-3-Chloro-2-propene-1-ol <=> cis-3-Chloroallyl aldehyde. cis-3-Chloro-2-propene-1-ol + NAD+ <=> cis-3-Chloroallyl aldehyde + NADH + H+ (R05234, EC 1.1.1.1). Catalysed by S-(hydroxymethyl)glutathione dehydrogenase / alcohol dehydrogenase: MXMO3_00241.
- cis-3-Chloroallyl aldehyde <=> cis-3-Chloroacrylic acid. cis-3-Chloroallyl aldehyde + H2O <=> cis-3-Chloroacrylic acid + 2 H+ (R05238, EC 1.2.1.3). Catalysed by aldehyde dehydrogenase (NAD+): MXMO3_02210, MXMO3_03121.
- 3-(3-Hydroxyphenyl)propanoic acid <=> 3-(2,3-Dihydroxyphenyl)propanoate. 3-(3-Hydroxyphenyl)propanoic acid + Oxygen + NADH + H+ <=> 3-(2,3-Dihydroxyphenyl)propanoate + H2O + NAD+ (R06786, EC 1.14.13.127). Catalysed by 3-(3-hydroxy-phenyl)propionate hydroxylase: MXMO3_00320.
- D-Mannonate <=> 2-Dehydro-3-deoxy-D-gluconate. D-Mannonate <=> 2-Dehydro-3-deoxy-D-gluconate + H2O (R05606, EC 4.2.1.8). Catalysed by mannonate dehydratase: MXMO3_03730.
- 1-Hydroxymethylnaphthalene <=> 1-Naphthaldehyde. 1-Hydroxymethylnaphthalene + NAD+ <=> 1-Naphthaldehyde + NADH + H+ (R06917, EC 1.1.1.1). Catalysed by S-(hydroxymethyl)glutathione dehydrogenase / alcohol dehydrogenase: MXMO3_00241.
- (2-Naphthyl)methanol <=> 2-Naphthaldehyde. (2-Naphthyl)methanol + NAD+ <=> 2-Naphthaldehyde + NADH + H+ (R06927, EC 1.1.1.1). Catalysed by S-(hydroxymethyl)glutathione dehydrogenase / alcohol dehydrogenase: MXMO3_00241.
- 2-Phenylacetamide <=> Phenylacetic acid. 2-Phenylacetamide + H2O <=> Phenylacetic acid + Ammonia (R02540, EC 3.5.1.4). Catalysed by amidase: MXMO3_00778.
- Phenylacetonitrile <=> Phenylacetic acid. Phenylacetonitrile + 2 H2O <=> Phenylacetic acid + Ammonia (R07855, EC 3.5.5.1). Catalysed by nitrilase: MXMO3_02584, MXMO3_02972, MXMO3_03232.
- Benzonitrile <=> Benzoate. Benzonitrile + 2 H2O <=> Benzoate + Ammonia (R05591, EC 3.5.5.1). Catalysed by nitrilase: MXMO3_02584, MXMO3_02972, MXMO3_03232.
- Benzamide <=> Benzoate. Benzamide + H2O <=> Benzoate + Ammonia (R05590, EC 3.5.1.4). Catalysed by amidase: MXMO3_00778.
- 2-Dehydro-3-deoxy-L-fuconate <=> 2,4-Diketo-3-deoxy-L-fuconate. 2-Dehydro-3-deoxy-L-fuconate + NAD+ <=> 2,4-Diketo-3-deoxy-L-fuconate + NADH + H+ (R10690, EC 1.1.1.434). Catalysed by 2-dehydro-3-deoxy-L-fuconate 4-dehydrogenase: MXMO3_02367.
- 1D-chiro-Inositol <=> 1-Keto-D-chiro-inositol. 1D-chiro-Inositol + NAD+ <=> 1-Keto-D-chiro-inositol + NADH + H+ (R09951, EC 1.1.1.369). Catalysed by myo-inositol 2-dehydrogenase / D-chiro-inositol 1-dehydrogenase: MXMO3_03258.

Other genes on the map:
- MXMO3_03727: 5-dehydro-4-deoxy-D-glucuronate isomerase [K01815; EC 5.3.1.17]
- MXMO3_03236: L-fucose mutarotase [K02431; EC 5.1.3.29]
- MXMO3_01505: 2Fe-2S ferredoxin [K04755]
- MXMO3_01511: 2Fe-2S ferredoxin [K04755]
- MXMO3_03726: hypothetical protein [K26933; EC 4.2.99.25]

The pathway described above: Microbial metabolism in diverse environments - Maritalea myrionectae
KEGG pathway mmyr01120

Modules complete in this genome:
- Ectoine biosynthesis, aspartate => ectoine (M00033)
- Pentose phosphate pathway, non-oxidative phase, fructose-6P => ribose-5P (M00007)
- Entner-Doudoroff pathway, glucose-6P => glyceraldehyde-3P + pyruvate (M00008)
- Assimilatory nitrate reduction, nitrate => ammonia (M00531)
- CAM (Crassulacean acid metabolism), light (M00169)

Related pathways:
- Glycolysis / Gluconeogenesis; Citrate cycle (TCA cycle); Pentose phosphate pathway; Fructose and mannose metabolism; Ascorbate and aldarate metabolism; Purine metabolism; Glycine, serine and threonine metabolism; Lysine biosynthesis; Lysine degradation; Tyrosine metabolism; Phenylalanine metabolism; Benzoate degradation; Phosphonate and phosphinate metabolism; Inositol phosphate metabolism; Pyruvate metabolism; Chloroalkane and chloroalkene degradation; Naphthalene degradation; Aminobenzoate degradation; Glyoxylate and dicarboxylate metabolism; Styrene degradation; Methane metabolism; Carbon fixation by Calvin cycle; Other carbon fixation pathways; Vitamin B6 metabolism; Nicotinate and nicotinamide metabolism; Pinene, camphor and geraniol degradation; Nitrogen metabolism; Sulfur metabolism; Caprolactam degradation
